Nucleotide interconversion in Escherichia coli TX1999
Subsystem of AGORA2 Escherichia coli TX1999, a genome-scale metabolic model of Escherichia coli TX1999, version 2.01. It holds 72 reactions and 46 genes.

- 2,3-cyclic UMP(1-) + H2O -> 3-UMP(2-) + H+ in the cytosol. 2,3-Cyclic UMP 3-nucleotidohydrolase (EC 3.1.4.16), encoded by BC80_RS01680.
- 2,3-Cyclic CMP + H2O -> 3-cmp + H+ in the cytosol. 2,3-Cyclic CMP 3-nucleotidohydrolase (EC 3.1.4.16), encoded by BC80_RS01680.
- 2,3-Cyclic AMP + H2O -> 3-AMP(2-) + H+ in the cytosol. 2,3-Cyclic AMP 3-nucleotidohydrolase (EC 3.1.4.16), encoded by BC80_RS01680.
- 2,3-Cyclic GMP + H2O -> 3-GMP + H+ in the cytosol. 2,3-Cyclic GMP 3-nucleotidohydrolase (EC 3.1.4.16), encoded by BC80_RS01680.
- AMP + ATP <-> 2 ADP in the cytosol. Adenylate Kinase (EC 2.7.4.3), encoded by 670903.3.469_17.peg.
- AMP + triphosphate(5-) <-> ADP + Diphosphate in the cytosol. adenylate kinase (Inorganic triphosphate) (EC 2.7.4.3), encoded by BC80_RS21210.
- AMP + GTP <-> ADP + GDP in the cytosol. Adentylate Kinase (GTP) (EC 2.7.4.10, 2.7.4.4), encoded by 670903.3.469_17.peg.
- ATP -> 3,5-cyclic AMP(1-) + Diphosphate in the cytosol. Adenylate Cyclase (EC 4.6.1.1), encoded by (BC80_RS03730 or BC80_RS07570) or (BC80_RS07570 or BC80_RS03730).
- ADPribose + H2O -> AMP + 2 H+ + alpha-D-Ribose 5-phosphate in the cytosol. ADPribose Diphosphatase (EC 3.6.1.13), encoded by BC80_RS07835.
- AMP + H2O -> Adenine + alpha-D-Ribose 5-phosphate in the cytosol. AMP nucleosidase (EC 3.2.2.4), encoded by BC80_RS13145.
- Adenine + H2O + H+ -> Hypoxanthine + Ammonium in the cytosol. adenine deaminase (EC 3.5.4.2), encoded by BC80_RS04605.
- H2O + Hypoxanthine + NAD+ -> H+ + NADH + Xanthine in the cytosol. hypoxanthine dehydrogenase (EC 1.17.1.4), encoded by BC80_RS22060 or BC80_RS08765 or BC80_RS08760 or BC80_RS08755.
- phosphate + xanthosine <-> alpha-D-Ribose 1-phosphate + Xanthine in the cytosol. Purine-Nucleoside Phosphorylase (Xanthosine) (EC 2.4.2.-, 2.4.2.1), encoded by BC80_RS00840.
- Adenosine + phosphate <-> Adenine + alpha-D-Ribose 1-phosphate in the cytosol. Purine-Nucleoside Phosphorylase (Adenosine) (EC 2.4.2.1), encoded by BC80_RS00840.
- P(1),P(4)-bis(5-adenosyl) tetraphosphate(4-) + H2O -> 2 ADP + 2 H+ in the cytosol. Ap4A hydrolase (EC 3.6.1.41), encoded by BC80_RS23250.
- H2O + adenosine 3,5-bismonophosphate(4-) -> AMP + phosphate in the cytosol. 3, 5-Bisphosphate Nucleotidase (EC 3.1.3.7, 3.1.3.97), encoded by BC80_RS01675.
- ATP + Cytidine -> ADP + CMP + H+ in the cytosol. ATPcytidine 5-Phosphotransferase (EC 2.7.1.213, 2.7.1.48), encoded by BC80_RS12650.
- Cytidine + GTP -> CMP + GDP + H+ in the cytosol. cytidine kinase (GTP) (EC 2.7.1.213, 2.7.1.48), encoded by BC80_RS12650.
- ATP + CMP <-> ADP + CDP in the cytosol. Cytidylate Kinase (CMP) (EC 2.7.4.14, 2.7.4.25), encoded by BC80_RS19165.
- AMP + CTP <-> ADP + CDP in the cytosol. adenylate kinase (CTP), encoded by 670903.3.469_17.peg.
- ATP + CDP <-> ADP + CTP in the cytosol. Nucleoside-Diphosphate Kinase (ATP:CDP) (EC 2.7.4.6), encoded by BC80_RS10520.
- CTP + H2O + H+ -> Ammonium + UTP in the cytosol. dCTP deaminase (EC 3.5.4.13), encoded by BC80_RS12655.
- ATP + Ammonium + UTP -> ADP + CTP + 2 H+ + phosphate in the cytosol. CTP Synthase (NH3) (EC 6.3.4.2), encoded by BC80_RS09180.
- CTP + Reduced thioredoxin -> dCTP + H2O + Oxidized thioredoxin in the cytosol. ribonucleoside-triphosphate reductase (CTP) (EC 1.17.4.2), encoded by BC80_RS01585.
- AMP + dCTP <-> ADP + dCDP in the cytosol. adenylate kinase (dCTP), encoded by 670903.3.469_17.peg.
- ATP + dCMP <-> ADP + dCDP in the cytosol. Cytidylate Kinase (dCMP) (EC 2.7.4.13, 2.7.4.14, 2.7.4.25), encoded by BC80_RS19165.
- ATP + dCDP <-> ADP + dCTP in the cytosol. Nucleoside-Diphosphate Kinase (ATP:dCDP) (EC 2.7.4.6), encoded by BC80_RS10520.
- dCTP + H2O + H+ -> dUTP + Ammonium in the cytosol. dCTP deaminase (EC 3.5.4.13), encoded by BC80_RS12655.
- AMP + dUTP <-> ADP + dUDP in the cytosol. adenylate kinase (dUTP), encoded by 670903.3.469_17.peg.
- ATP + dUDP <-> ADP + dUTP in the cytosol. Nucleoside-Diphosphate Kinase (ATP:dUDP) (EC 2.7.4.6), encoded by BC80_RS10520.
- Cytidine + UTP -> CMP + H+ + UDP in the cytosol. UTPcytidine 5-phosphotransferase (EC 2.7.1.48), encoded by BC80_RS12650.
- ATP + UDP <-> ADP + UTP in the cytosol. Nucleoside-Diphosphate Kinase (ATP:UDP) (EC 2.7.4.6), encoded by 670903.3.2894_16.peg.
- Reduced thioredoxin + UTP -> dUTP + H2O + Oxidized thioredoxin in the cytosol. ribonucleoside-triphosphate reductase (UTP) (EC 1.17.4.2), encoded by BC80_RS01585.
- AMP + UTP <-> ADP + UDP in the cytosol. Uridine triphosphate:AMP phosphotransferase (EC 2.7.4.10), encoded by 670903.3.469_17.peg.
- CDP + Reduced thioredoxin -> dCDP + H2O + Oxidized thioredoxin in the cytosol. Ribonucleoside-Diphosphate Reductase (CDP) (EC 1.17.4.1), encoded by BC80_RS11815 or (BC80_RS09705 and BC80_RS09715 and BC80_RS09710) or BC80_RS11820.
- 2-deoxyadenosine + H2O + H+ -> Deoxyinosine + Ammonium in the cytosol. Deoxyadenosine Deaminase (EC 3.5.4.4), encoded by BC80_RS16250.
- ATP + dGMP <-> ADP + dGDP in the cytosol. Deoxyguanylate Kinase (dGMP:ATP) (EC 2.7.4.12, 2.7.4.13, 2.7.4.8), encoded by BC80_RS04715 or BC80_RS02255.
- AMP + dGTP <-> ADP + dGDP in the cytosol. adenylate kinase (dGTP), encoded by 670903.3.469_17.peg.
- ATP + dGDP <-> ADP + dGTP in the cytosol. Nucleoside-Diphosphate Kinase (ATP:dGDP) (EC 2.7.4.6), encoded by BC80_RS10520.
- ATP + Deoxyuridine -> ADP + dUMP + H+ in the cytosol. Deoxyuridine Kinase (ATP:Deoxyuridine) (EC 2.7.1.145, 2.7.1.21), encoded by BC80_RS15475.
- dUMP + 5,10-Methylenetetrahydrofolate -> 7,8-Dihydrofolate + dTMP in the cytosol. Thymidylate Synthase (EC 2.1.1.45), encoded by 670903.3.3230_20.peg.
- ATP + dTMP -> ADP + dTDP in the cytosol. DTMP Kinase (EC 2.7.4.12, 2.7.4.13, 2.7.4.9), encoded by BC80_RS18285.
- AMP + dTTP <-> ADP + dTDP in the cytosol. adenylate kinase (dTTP), encoded by 670903.3.469_17.peg.
- ATP + dTDP <-> ADP + dTTP in the cytosol. Nucleoside-Diphosphate Kinase (ATP:dTDP) (EC 2.7.4.6), encoded by BC80_RS10520.
- Deoxyuridine + phosphate <-> 2-Deoxy-D-ribose 1-phosphate + uracil in the cytosol. Deoxyuridine Phosphorylase (EC 2.4.2.1, 2.4.2.2, 2.4.2.3, 2.4.2.4), encoded by BC80_RS00840.
- Guanosine + H2O -> Guanine + D-ribose in the cytosol. Guanosine ribohydrolase (EC 3.2.2.1), encoded by BC80_RS12210 or BC80_RS00630.
- ATP + Guanosine -> ADP + GMP + H+ in the cytosol. guanosine kinase (EC 2.7.1.73), encoded by BC80_RS21195.
- ATP + GMP <-> ADP + GDP in the cytosol. Guanylate Kinase (GMP:ATP) (EC 2.7.4.8), encoded by BC80_RS02255 or BC80_RS04715.
- dATP + GMP <-> dADP + GDP in the cytosol. guanylate kinase (GMPdATP) (EC 2.7.4.8), encoded by BC80_RS02255 or BC80_RS04715.
- AMP + dATP <-> ADP + dADP in the cytosol. adenylate kinase (dATP), encoded by 670903.3.469_17.peg.
- ATP + dADP <-> ADP + dATP in the cytosol. Nucleoside-Diphosphate Kinase (ATP:dADP) (EC 2.7.4.6), encoded by BC80_RS10520.
- ATP + dAMP(2-) <-> ADP + dADP in the cytosol. ATP:AMP Phosphotransferase Ec:2.7.4.11, encoded by BC80_RS21210.
- GMP + 2 H+ + NADPH -> IMP + NADP+ + Ammonium in the cytosol. GMP Reductase (EC 1.7.1.7), encoded by 670903.3.68.peg.
- L-aspartate + GTP + IMP -> N6-(1,2-Dicarboxyethyl)-AMP + GDP + 2 H+ + phosphate in the cytosol. Adenylosuccinate Synthase (EC 6.3.4.4), encoded by 670903.3.4812.peg.
- H2O + IMP + NAD+ -> H+ + NADH + Xanthosine 5-phosphate in the cytosol. IMP Dehydrogenase (EC 1.1.1.205), encoded by 670903.3.2882_19.peg.
- ATP + L-glutamine + H2O + Xanthosine 5-phosphate -> AMP + L-glutamate + GMP + 2 H+ + Diphosphate in the cytosol. GMP Synthase (EC 6.3.5.2), encoded by 670903.3.2883_17.peg.
- Guanosine 3-diphosphate 5-triphosphate + H2O -> H+ + phosphate + Guanosine 3,5-bis(diphosphate) in the cytosol. guanosine-5-triphosphate,3-diphosphate diphosphatase (EC 3.6.1.40), encoded by BC80_RS03870.
- H2O + Guanosine 3,5-bis(diphosphate) -> GDP + Diphosphate in the cytosol. guanosine-3,5-bis(diphosphate) 3-diphosphatase (EC 3.1.7.2), encoded by BC80_RS04705 or BC80_RS09160.
- H2O + Inosine -> Hypoxanthine + D-ribose in the cytosol. Inosine hydrolase (EC 3.2.2.8), encoded by BC80_RS00630 or BC80_RS12210.
- ATP + GDP <-> ADP + GTP in the cytosol. Nucleoside-Diphosphate Kinase (ATP:GDP) (EC 2.7.4.6), encoded by BC80_RS10520.
- ADP + Reduced thioredoxin -> dADP + H2O + Oxidized thioredoxin in the cytosol. Ribonucleoside-Diphosphate Reductase (ADP) (EC 1.17.4.1), encoded by BC80_RS11815 or (BC80_RS09715 and BC80_RS09710 and BC80_RS09705) or BC80_RS11820.
- GDP + Reduced thioredoxin -> dGDP + H2O + Oxidized thioredoxin in the cytosol. Ribonucleoside-Diphosphate Reductase (GDP) (EC 1.17.4.1), encoded by BC80_RS11815 or (BC80_RS09710 and BC80_RS09715 and BC80_RS09705) or BC80_RS11820.
- Reduced thioredoxin + UDP -> dUDP + H2O + Oxidized thioredoxin in the cytosol. Ribonucleoside-Diphosphate Reductase (UDP) (EC 1.17.4.1), encoded by BC80_RS11815 or (BC80_RS09710 and BC80_RS09715 and BC80_RS09705) or BC80_RS11820.
- ATP + Reduced thioredoxin -> dATP + H2O + Oxidized thioredoxin in the cytosol. ribonucleoside-triphosphate reductase (ATP) (EC 1.17.4.2), encoded by BC80_RS01585.
- GTP + Reduced thioredoxin -> dGTP + H2O + Oxidized thioredoxin in the cytosol. ribonucleoside-triphosphate reductase (GTP) (EC 1.17.4.2), encoded by BC80_RS01585.
- ATP + H+ + sulfate -> 5-adenylyl sulfate(2-) + Diphosphate in the cytosol. Sulfate Adenylyltransferase (EC 2.7.7.4), encoded by 670903.3.3147_9.peg or 670903.3.3148_10.peg.
- 5-adenylyl sulfate(2-) + ATP -> ADP + H+ + Phosphoadenosine phosphosulfate in the cytosol. Adenylyl-Sulfate Kinase (EC 2.7.1.25), encoded by 670903.3.3146.peg.
- ATP + Thymidine -> ADP + dTMP + H+ in the cytosol. Thymidine Kinase (ATP:Thymidine) (EC 2.7.1.145, 2.7.1.21), encoded by BC80_RS15475.
- ATP + UMP -> ADP + UDP in the cytosol. uridylate kinase (UMP) (EC 2.7.4.22), no gene assigned.
- H2O + xanthosine -> D-ribose + Xanthine in the cytosol. Xanthosine hydrolase (EC 3.2.2.8), encoded by BC80_RS00630 or BC80_RS12210.
- Cytidine + ITP(3-) -> CMP + H+ + IDP(3-) in the cytosol. ITPcytidine 5-phosphotransferase (EC 2.7.4.14), encoded by BC80_RS19165.
- ATP + IDP(3-) <-> ADP + ITP(3-) in the cytosol. Nucleoside-Diphosphate Kinase (ATP:IDP) (EC 2.7.4.6), encoded by BC80_RS10520.

Genes: BC80_RS01680, BC80_RS04605, 670903.3.469_17.peg, BC80_RS21210, BC80_RS03730, BC80_RS07570, BC80_RS07835, 670903.3.3146.peg, 670903.3.4812.peg, BC80_RS13145, BC80_RS23250, BC80_RS01675, BC80_RS09180, BC80_RS12650, BC80_RS19165, BC80_RS16250, BC80_RS12655, BC80_RS04715, BC80_RS02255, BC80_RS18285, BC80_RS15475, BC80_RS00840, 670903.3.68.peg, 670903.3.2883_17.peg, BC80_RS12210, BC80_RS00630, BC80_RS21195, BC80_RS03870, BC80_RS22060, BC80_RS08765, BC80_RS08760, BC80_RS08755, 670903.3.2882_19.peg, BC80_RS10520, 670903.3.2894_16.peg, BC80_RS04705, BC80_RS09160, BC80_RS11815, BC80_RS09715, BC80_RS09710, BC80_RS09705, BC80_RS11820, BC80_RS01585, 670903.3.3147_9.peg, 670903.3.3148_10.peg, 670903.3.3230_20.peg